One subsystem of Rhizobium_leguminosarum_bv._viciae_3841_SEED_model (yw595/SEED), a genome-scale metabolic model of Rhizobium johnstonii 3841: 9 reactions and 9 genes.

- H2O + 3-Methyl-2-oxobutanoate + 5-10-Methylenetetrahydrofolate <-> Tetrahydrofolate + 2-Dehydropantoate in the cytosol. 5,10-Methylenetetrahydrofolate:3-methyl-2-oxobutanoate (EC 2.1.2.11), encoded by (peg.5697) or (peg.6067).
- NADP + Pantoate <-> NADPH + H+ + 2-Dehydropantoate in the cytosol. (R)-Pantoate:NADP+ 2-oxidoreductase (EC 1.1.1.169), encoded by (peg.1898) or (peg.3310).
- ATP + beta-Alanine + Pantoate -> PPi + AMP + PAN in the cytosol. (R)-Pantoate:beta-alanine ligase (AMP-forming) (EC 6.3.2.1), encoded by peg.6066.
- ATP + PAN <-> ADP + 4-phosphopantothenate in the cytosol. ATP:pantothenate 4'-phosphotransferase (EC 2.7.1.33), encoded by peg.52.
- CTP + L-Cysteine + 4-phosphopantothenate -> PPi + CMP + (R)-4'-Phosphopantothenoyl-L-cysteine in the cytosol. phosphopantothenate-cysteine ligase (EC 6.3.2.5), encoded by peg.382.
- H+ + (R)-4'-Phosphopantothenoyl-L-cysteine -> CO2 + Phosphopantetheine in the cytosol. N-[(R)-4'-Phosphopantothenoyl]-L-cysteine carboxy-lyase (EC 4.1.1.36), encoded by peg.382.
- ATP + Phosphopantetheine <-> PPi + Dephospho-CoA in the cytosol. ATP:pantetheine-4'-phosphate adenylyltransferase (EC 2.7.7.3), encoded by peg.2483.
- ATP + Dephospho-CoA -> ADP + CoA in the cytosol. ATP:dephospho-CoA 3'-phosphotransferase (EC 2.7.1.24), encoded by peg.15.
- ATP + L-Cysteine + 4-phosphopantothenate -> PPi + AMP + (R)-4'-Phosphopantothenoyl-L-cysteine in the cytosol. (R)-4'-Phosphopantothenate:L-cysteine ligase (EC 6.3.2.5), encoded by peg.382.

Subsystem: Coenzyme A Biosynthesis